BiGGr 562_11479: Inorganic Ion Transport and Metabolism
Organism: Escherichia coli (genome 562.11479)
68 reactions and 69 genes.
The model file names no subsystems; reactions are grouped by the subsystem or pathway that their identifiers have in BiGG, VMH, KEGG or MetaCyc, so a group may be only a fragment of its pathway.

reaction | equation | compartment | EC | gene rule | PMID
sulfate transport via ABC system (periplasm) | ATP(4-) [cytosol] + H2O [cytosol] + sulfate [periplasm] => ADP(3-) [cytosol] + hydron [cytosol] + phosphate [cytosol] + sulfate [cytosol] | several | 3.6.3.25 | (FHEAKKOM_03839 and FHEAKKOM_03838 and FHEAKKOM_03840 and FHEAKKOM_03837) or (FHEAKKOM_00662 and FHEAKKOM_00661 and FHEAKKOM_00663) or (FHEAKKOM_03840 and FHEAKKOM_03839 and FHEAKKOM_03838 and FHEAKKOM_02110) | -
nitrite transport in via proton symport, reversible (periplasm) | hydron [periplasm] + nitrite [periplasm] <=> hydron [cytosol] + nitrite [cytosol] | several | - | FHEAKKOM_00189 or FHEAKKOM_02710 | -
chloride transport out via proton antiport (2:1) (periplasm) | 2 chloride [periplasm] + hydron [cytosol] => 2 chloride [cytosol] + hydron [periplasm] | several | - | FHEAKKOM_01280 | -
potassium transport in via proton symport (periplasm) | hydron [periplasm] + potassium(1+) [periplasm] => hydron [cytosol] + potassium(1+) [cytosol] | several | - | (FHEAKKOM_02182 and FHEAKKOM_00115 and FHEAKKOM_02775) or FHEAKKOM_00159 or (FHEAKKOM_00115 and FHEAKKOM_00023 and FHEAKKOM_02775) or FHEAKKOM_02305 | -
selenate glutathione reductase | 4 glutathionate(1-) + 2 hydron + selenite(2-) => selenodiglutathione(2-) + glutathione disulfide(2-) + 3 H2O | cytosol | - | - | -
selenate glutathione reductase II | selenodiglutathione(2-) + hydron + NADPH(4-) => glutathioselenol(1-) + glutathionate(1-) + NADP(3-) | cytosol | - | - | -
selenate glutathione reductase III | glutathioselenol(1-) + NADPH(4-) => glutathionate(1-) + NADP(3-) + selanide | cytosol | - | - | -
arsenate reductase | arsenate(3-) + 2 glutathionate(1-) => arsenite(3-) + glutathione disulfide(2-) + H2O | cytosol | 1.20.4.1 | FHEAKKOM_03767 | -
magnesium (Mg+2) transport in/out via proton antiport (periplasm) | 2 hydron [cytosol] + magnesium(2+) [periplasm] <=> 2 hydron [periplasm] + magnesium(2+) [cytosol] | several | - | - | -
aerobactin secretion (to periplasm) | aerobactinate(3-) [cytosol] + hydron [periplasm] => aerobactinate(3-) [periplasm] + hydron [cytosol] | several | - | - | -
enterochelin transport (secretion periplasm) | enterobactin [periplasm] + hydron [periplasm] => enterobactin [extracellular space] + hydron [cytosol] | several | - | FHEAKKOM_03021 | -
ferroxidase | 4 iron(2+) + 4 hydron + dioxygen => 4 iron(3+) + 2 H2O | periplasm | 1.16.3.1 | FHEAKKOM_01313 or FHEAKKOM_02741 | -
iron (III) transport via ABC system (periplasm to cytoplasm) | ATP(4-) [cytosol] + iron(3+) [periplasm] + H2O [cytosol] => ADP(3-) [cytosol] + iron(3+) [cytosol] + hydron [cytosol] + phosphate [cytosol] | several | 3.6.3.30 | - | -
cadmium (Cd+2) transport out via proton antiport (periplasm) | cadmium(2+) [cytosol] + hydron [periplasm] => cadmium(2+) [periplasm] + hydron [cytosol] | several | - | FHEAKKOM_02112 or FHEAKKOM_00674 | -
cadmium (+2) transport in via permease (no H+) | cadmium(2+) [periplasm] => cadmium(2+) [cytosol] | several | - | FHEAKKOM_03017 | -
Cadmium (Cd+2) ABC transporter (periplasm) | ATP(4-) [cytosol] + cadmium(2+) [cytosol] + H2O [cytosol] => ADP(3-) [cytosol] + cadmium(2+) [periplasm] + hydron [cytosol] + phosphate [cytosol] | several | 3.6.3.3, 3.6.3.46 | FHEAKKOM_02612 | -
iron (II) transport in via proton symport (periplasm) | iron(2+) [periplasm] + hydron [periplasm] => iron(2+) [cytosol] + hydron [cytosol] | several | - | FHEAKKOM_03869 | -
iron (Fe+2) transport out via proton antiport (periplasm) | iron(2+) [cytosol] + hydron [periplasm] => iron(2+) [periplasm] + hydron [cytosol] | several | - | FHEAKKOM_02112 | -
iron (II) transport via ABC system (periplasm) | ATP(4-) [cytosol] + iron(2+) [periplasm] + H2O [cytosol] => ADP(3-) [cytosol] + iron(2+) [cytosol] + hydron [cytosol] + phosphate [cytosol] | several | - | FHEAKKOM_02674 | -
iron (+2) transport in via permease (no H+) | iron(2+) [periplasm] => iron(2+) [cytosol] | several | - | FHEAKKOM_03017 | -
sodium proton antiporter (H:NA is 1.5) (periplasm) | 3 hydron [periplasm] + 2 sodium(1+) [cytosol] => 3 hydron [cytosol] + 2 sodium(1+) [periplasm] | several | - | FHEAKKOM_00231 | -
calcium / sodium antiporter (1:1) | calcium(2+) [cytosol] + sodium(1+) [periplasm] <=> calcium(2+) [periplasm] + sodium(1+) [cytosol] | several | - | FHEAKKOM_02861 | -
sodium proton antiporter (H:NA is 2) (periplasm) | 2 hydron [periplasm] + sodium(1+) [cytosol] => 2 hydron [cytosol] + sodium(1+) [periplasm] | several | - | FHEAKKOM_01415 | -
sodium transport out via proton antiport (cytoplasm to periplasm) | hydron [periplasm] + sodium(1+) [cytosol] => hydron [cytosol] + sodium(1+) [periplasm] | several | - | FHEAKKOM_00577 or FHEAKKOM_00197 | -
zinc (Zn+2) transport out via proton antiport (periplasm) | hydron [periplasm] + zinc(2+) [cytosol] => hydron [cytosol] + zinc(2+) [periplasm] | several | - | FHEAKKOM_02112 or FHEAKKOM_00674 | -
zinc (Zn+2) transport via ABC system (periplasm) | ATP(4-) [cytosol] + H2O [cytosol] + zinc(2+) [periplasm] => ADP(3-) [cytosol] + hydron [cytosol] + phosphate [cytosol] + zinc(2+) [cytosol] | several | 3.6.3.5 | FHEAKKOM_04547 and FHEAKKOM_04548 and FHEAKKOM_04549 | -
Zinc (Zn+2) ABC transporter, efflux (periplasm) | ATP(4-) [cytosol] + H2O [cytosol] + zinc(2+) [cytosol] => ADP(3-) [cytosol] + hydron [cytosol] + phosphate [cytosol] + zinc(2+) [periplasm] | several | 3.6.3.5 | FHEAKKOM_02612 | -
zinc transport in via permease (no H+) | zinc(2+) [periplasm] => zinc(2+) [cytosol] | several | - | FHEAKKOM_03017 | -
potassium transport out via proton antiport (periplasm) | hydron [periplasm] + potassium(1+) [cytosol] => hydron [cytosol] + potassium(1+) [periplasm] | several | - | FHEAKKOM_02727 or FHEAKKOM_01384 or FHEAKKOM_00197 or FHEAKKOM_00577 | -
Potassium ABC transporter (periplasm) | ATP(4-) [cytosol] + H2O [cytosol] + potassium(1+) [periplasm] => ADP(3-) [cytosol] + hydron [cytosol] + potassium(1+) [cytosol] + phosphate [cytosol] | several | 3.6.3.10, 3.6.3.12 | FHEAKKOM_00731 and FHEAKKOM_00732 and FHEAKKOM_00733 | -
mercury (Hg+2) transport out via proton antiport (periplasm) | hydron [periplasm] + mercury(2+) [cytosol] => hydron [cytosol] + mercury(2+) [periplasm] | several | - | FHEAKKOM_02112 | -
sulfate transport in via proton symport (periplasm to cytoplasm) | hydron [periplasm] + sulfate [periplasm] => hydron [cytosol] + sulfate [cytosol] | several | - | FHEAKKOM_03848 | -
Cuprous Oxidase (Cu+1) | 4 copper(1+) + 4 hydron + dioxygen => 4 copper(2+) + 2 H2O | periplasm | 1.16.3 | FHEAKKOM_01313 | -
copper transport in via permease (no H+) | copper(2+) [periplasm] => copper(2+) [cytosol] | several | - | FHEAKKOM_03017 | -
Copper (Cu+2) ABC transporter (periplasm) | ATP(4-) [cytosol] + copper(2+) [cytosol] + H2O [cytosol] => ADP(3-) [cytosol] + copper(2+) [periplasm] + hydron [cytosol] + phosphate [cytosol] | several | 3.6.3, 3.6.3.4 | FHEAKKOM_02612 | -
cobalt (Co+2) transport out via proton antiport (periplasm) | cobalt(2+) [cytosol] + hydron [periplasm] => cobalt(2+) [periplasm] + hydron [cytosol] | several | - | FHEAKKOM_00674 or FHEAKKOM_02112 | -
cobalt transport in via permease (no H+) | cobalt(2+) [periplasm] => cobalt(2+) [cytosol] | several | - | FHEAKKOM_03017 or FHEAKKOM_02215 | -
Cobalt (Co+2) ABC transporter (periplasm) | ATP(4-) [cytosol] + cobalt(2+) [cytosol] + H2O [cytosol] => ADP(3-) [cytosol] + cobalt(2+) [periplasm] + hydron [cytosol] + phosphate [cytosol] | several | - | FHEAKKOM_02612 | -
calcium (Ca+2) transport out via proton antiport (periplasm) | calcium(2+) [cytosol] + hydron [periplasm] => calcium(2+) [periplasm] + hydron [cytosol] | several | - | FHEAKKOM_00197 | -
nickle (Ni+2) transport out via proton antiport (periplasm) | hydron [periplasm] + nickel(2+) [cytosol] => hydron [cytosol] + nickel(2+) [periplasm] | several | - | FHEAKKOM_02112 or FHEAKKOM_00674 | -
nickel transport via ABC system (uptake, periplasm) | ATP(4-) [cytosol] + H2O [cytosol] + nickel(2+) [periplasm] => ADP(3-) [cytosol] + hydron [cytosol] + nickel(2+) [cytosol] + phosphate [cytosol] | several | 3.6.3.24 | (FHEAKKOM_02601 and FHEAKKOM_02605 and FHEAKKOM_02602 and FHEAKKOM_02604 and FHEAKKOM_02603) or FHEAKKOM_01708 | -
Nickle (Ni+2) ABC transporter (periplasm) | ATP(4-) [cytosol] + H2O [cytosol] + nickel(2+) [cytosol] => ADP(3-) [cytosol] + hydron [cytosol] + nickel(2+) [periplasm] + phosphate [cytosol] | several | 3.6.3.24 | FHEAKKOM_02612 | -
nickel (+2) transport in via permease (no H+) | nickel(2+) [periplasm] => nickel(2+) [cytosol] | several | - | FHEAKKOM_02215 | -
manganese (Mn+2) transport out via proton antiport (periplasm) | hydron [periplasm] + manganese(2+) [cytosol] => hydron [cytosol] + manganese(2+) [periplasm] | several | - | FHEAKKOM_02112 or FHEAKKOM_00674 | -
manganese transport in via permease (no H+) | manganese(2+) [periplasm] => manganese(2+) [cytosol] | several | - | FHEAKKOM_03017 | -
phosphate reversible transport via symport (periplasm) | hydron [periplasm] + phosphate [periplasm] => hydron [cytosol] + phosphate [cytosol] | several | - | FHEAKKOM_02590 or FHEAKKOM_03067 | -
nitrate transport in via nitrite antiport (periplasm) | nitrite [cytosol] + nitrate [periplasm] => nitrite [periplasm] + nitrate [cytosol] | several | - | FHEAKKOM_00189 or FHEAKKOM_04969 | -
Enterochelin Esterase | enterobactin + 3 H2O => 3 N-(2,3-dihydroxybenzoyl)-L-serinate + 3 hydron | cytosol | 3.1.1 | FHEAKKOM_00841 | -
Copper (Cu +1) ABC transporter (periplasm) | ATP(4-) [cytosol] + copper(1+) [cytosol] + H2O [cytosol] => ADP(3-) [cytosol] + copper(1+) [periplasm] + hydron [cytosol] + phosphate [cytosol] | several | 3.6.3.54 | FHEAKKOM_00917 | -
Mercury (Hg+2) ABC transporter (periplasm) | ATP(4-) [cytosol] + H2O [cytosol] + mercury(2+) [cytosol] => ADP(3-) [cytosol] + hydron [cytosol] + mercury(2+) [periplasm] + phosphate [cytosol] | several | - | FHEAKKOM_02612 | -
silver transport out via proton antiport | silver(1+) [cytosol] + hydron [extracellular space] => silver(1+) [extracellular space] + hydron [cytosol] | several | - | FHEAKKOM_00855 and FHEAKKOM_00853 and FHEAKKOM_00854 and FHEAKKOM_00852 | -
ammonia reversible transport (periplasm) | ammonium [periplasm] <=> ammonium [cytosol] | several | - | FHEAKKOM_00952 | -
phosphate transport via ABC system (uptake, periplasm) | ATP(4-) [cytosol] + H2O [cytosol] + phosphate [periplasm] => ADP(3-) [cytosol] + hydron [cytosol] + 2 phosphate [cytosol] | several | 3.6.3.27 | FHEAKKOM_02332 and FHEAKKOM_02330 and FHEAKKOM_02329 and FHEAKKOM_02331 | -
tungstate transport via ABC system (periplasm) | ATP(4-) [cytosol] + H2O [cytosol] + tungstate [periplasm] => ADP(3-) [cytosol] + hydron [cytosol] + phosphate [cytosol] + tungstate [cytosol] | several | 3.6.3.55 | FHEAKKOM_00662 and FHEAKKOM_00661 and FHEAKKOM_00663 | -
molybdate transport via ABC system (periplasm) | ATP(4-) [cytosol] + H2O [cytosol] + molybdate [periplasm] => ADP(3-) [cytosol] + hydron [cytosol] + molybdate [cytosol] + phosphate [cytosol] | several | 3.6.3.29 | (FHEAKKOM_00662 and FHEAKKOM_00661 and FHEAKKOM_00663) or (FHEAKKOM_03840 and FHEAKKOM_03839 and FHEAKKOM_03838 and FHEAKKOM_02110) or (FHEAKKOM_03837 and FHEAKKOM_03840 and FHEAKKOM_03839 and FHEAKKOM_03838) | -
Magnesium (Mg+2) ABC transporter (ubtake, periplasm) | ATP(4-) [cytosol] + H2O [cytosol] + magnesium(2+) [periplasm] => ADP(3-) [cytosol] + hydron [cytosol] + magnesium(2+) [cytosol] + phosphate [cytosol] | several | 3.6.3.2 | FHEAKKOM_01708 | -
magnesium (+2) transport in via diffusion | magnesium(2+) [periplasm] => magnesium(2+) [cytosol] | several | - | FHEAKKOM_02215 | -
selenatenate transport via ABC system (periplasm) | ATP(4-) [cytosol] + H2O [cytosol] + selenate [periplasm] => ADP(3-) [cytosol] + hydron [cytosol] + phosphate [cytosol] + selenate [cytosol] | several | - | (FHEAKKOM_03839 and FHEAKKOM_03840 and FHEAKKOM_03837 and FHEAKKOM_03838) or (FHEAKKOM_03839 and FHEAKKOM_03840 and FHEAKKOM_02110 and FHEAKKOM_03838) | -
selenate reductase | menaquinol-8 + selenate => H2O + menaquinone-8 + selenite(2-) | cytosol | - | FHEAKKOM_04818 and FHEAKKOM_04817 and FHEAKKOM_04819 and FHEAKKOM_04820 | -
chloride ion transport in via diffusion (periplasm) | chloride [periplasm] => chloride [cytosol] | several | - | FHEAKKOM_04815 | -
phosphate export via facillated diffusion (periplasm) | phosphate [cytosol] => phosphate [periplasm] | several | - | FHEAKKOM_02001 | -
aminoalkylphosphonate N-acetyltransferase | acetyl-CoA(4-) + (aminomethyl)phosphonate(1-) => (acetamidomethyl)phosphonate(1-) + coenzyme A(4-) | cytosol | - | FHEAKKOM_01865 | -
selenite ABC transporter (periplasm) | ATP(4-) [cytosol] + H2O [cytosol] + selenite(2-) [periplasm] => ADP(3-) [cytosol] + hydron [cytosol] + phosphate [cytosol] + selenite(2-) [cytosol] | several | - | (FHEAKKOM_03839 and FHEAKKOM_03840 and FHEAKKOM_03837 and FHEAKKOM_03838) or (FHEAKKOM_03839 and FHEAKKOM_03840 and FHEAKKOM_02110 and FHEAKKOM_03838) | -
o2 transport via diffusion (periplasm) | dioxygen [periplasm] <=> dioxygen [cytosol] | several | - | none (spontaneous) | -
Hydrogen sulfide oxidation | hydrogen sulfide + 2 dioxygen => 2 hydron + sulfate | cytosol | - | - | -
NO transport (diffusion) | nitric oxide [periplasm] <=> nitric oxide [cytosol] | several | - | none (spontaneous) | -
nitrious oxide transport (diffusion) | dinitrogen oxide [periplasm] <=> dinitrogen oxide [cytosol] | several | - | none (spontaneous) | -
SO2 transport via diffusion (periplasm) | sulfur dioxide [periplasm] <=> sulfur dioxide [cytosol] | several | - | none (spontaneous) | -

Genes: FHEAKKOM_03839, FHEAKKOM_03838, FHEAKKOM_03840, FHEAKKOM_03837, FHEAKKOM_00662, FHEAKKOM_00661, FHEAKKOM_00663, FHEAKKOM_02110, FHEAKKOM_02182, FHEAKKOM_00115, FHEAKKOM_02775, FHEAKKOM_00159, FHEAKKOM_00023, FHEAKKOM_02305, FHEAKKOM_02674, FHEAKKOM_00841, FHEAKKOM_03021, FHEAKKOM_00917, FHEAKKOM_02612, FHEAKKOM_01313, FHEAKKOM_02741, FHEAKKOM_00855, FHEAKKOM_00853, FHEAKKOM_00854, FHEAKKOM_00852, FHEAKKOM_02112, FHEAKKOM_00674, FHEAKKOM_04547, FHEAKKOM_04548, FHEAKKOM_04549, FHEAKKOM_03869, FHEAKKOM_00731, FHEAKKOM_00732, FHEAKKOM_00733, FHEAKKOM_00231, FHEAKKOM_01415, FHEAKKOM_00952, FHEAKKOM_00189, FHEAKKOM_02710, FHEAKKOM_04969, FHEAKKOM_02332, FHEAKKOM_02330, FHEAKKOM_02329, FHEAKKOM_02331, FHEAKKOM_02601, FHEAKKOM_02605, FHEAKKOM_02602, FHEAKKOM_02604, FHEAKKOM_02603, FHEAKKOM_01708, FHEAKKOM_03767, FHEAKKOM_02727, FHEAKKOM_01384, FHEAKKOM_00197, FHEAKKOM_00577, FHEAKKOM_03848, FHEAKKOM_03017, FHEAKKOM_02215, FHEAKKOM_02861, FHEAKKOM_01280, FHEAKKOM_04818, FHEAKKOM_04817, FHEAKKOM_04819, FHEAKKOM_04820, FHEAKKOM_02590, FHEAKKOM_03067, FHEAKKOM_04815, FHEAKKOM_02001, FHEAKKOM_01865